1316411.3 (emmamglass/Bacterial_Pathogens_GENRE_Database): Glucosinolate biosynthesis
Organism: Streptococcus sp. HSISS2
6 reactions and 2 genes.
The model file names no subsystems; reactions are grouped by the subsystem or pathway that their identifiers have in BiGG, VMH, KEGG or MetaCyc, so a group may be only a fragment of its pathway.
Identifiers like stra:ATM98_02140 are KEGG genes, often of other species, which seem to stand in for this genome's matching genes.

- 2-(2'-Methylthio)ethylmalate <-> 3-(2'-Methylthio)ethylmalate in the cytosol. 2-(2'-methylthio)ethylmalate hydroxymutase (EC 5.4.4.-), encoded by stra:ATM98_02140 or ste:STER_1168.
- 2-(7'-Methylthio)heptylmalate <-> 3-(7'-Methylthio)heptylmalate in the cytosol. 2-(3'-methylthio)heptylmalate hydroxymutase (EC 5.4.4.-), encoded by stra:ATM98_02140 or ste:STER_1168.
- 2-(4'-Methylthio)butylmalate <-> 3-(4'-Methylthio)butylmalate in the cytosol. 2-(3'-methylthio)butylmalate hydroxymutase (EC 5.4.4.-), encoded by stra:ATM98_02140 or ste:STER_1168.
- 2-(5'-Methylthio)pentylmalate <-> 3-(5'-Methylthio)pentylmalate in the cytosol. 2-(3'-methylthio)pentylmalate hydroxymutase (EC 5.4.4.-), encoded by stra:ATM98_02140 or ste:STER_1168.
- 2-(6'-Methylthio)hexylmalate <-> 3-(6'-Methylthio)hexylmalate in the cytosol. 2-(3'-methylthio)hexylmalate hydroxymutase (EC 5.4.4.-), encoded by stra:ATM98_02140 or ste:STER_1168.
- 2-(3'-Methylthio)propylmalate <-> 3-(3'-Methylthio)propylmalate in the cytosol. 2-(3'-methylthio)propylmalate hydroxymutase (EC 5.4.4.-), encoded by stra:ATM98_02140 or ste:STER_1168.

Genes: stra:ATM98_02140, ste:STER_1168